iUsti_purged (iAMB-RWTH-Aachen/Ustilago_maydis-GEM): Butanoate metabolism
Organism: an organism or community that the file does not name
5 reactions.
The model file names no subsystems; reactions are grouped by the subsystem or pathway that their identifiers have in BiGG, VMH, KEGG or MetaCyc, so a group may be only a fragment of its pathway.

1. RXN-11036, EC 1.1.1.303
   diacetyl + H+ + NADH -> (R)-acetoin + NAD+  (cytoplasm)

2. 3-HYDROXYBUTYRYL-COA-DEHYDROGENASE-RXN, EC 1.1.1.157, 1.1.1.35
   acetoacetyl-CoA + H+ + NADPH -> (S)-3-hydroxybutanoyl-CoA + NADP+  (cytoplasm)

3. SUCCINATE-SEMIALDEHYDE-DEHYDROGENASE-RXN, EC 1.2.1.16, 1.2.1.24
   H2O + NAD+ + succinate semialdehyde -> 2 H+ + NADH + succinate  (cytoplasm)

4. RXN-161, EC 1.1.1, 1.1.1.-
   butanal + H+ + NADH -> n-butanol + NAD+  (cytoplasm)

5. ENZRXN-201-RXN, EC 1.1.1, 1.1.1.-, 1.1.1.1
   n-butanol + NADP+ <-> butanal + H+ + NADPH  (cytoplasm)